Lactobacillus plantarum strain A3 (Tjmoutinho/Lactobacillus): Amino sugar and nucleotide sugar metabolism
Organism: Lactiplantibacillus plantarum
15 reactions and 16 genes.
The model file names no subsystems; reactions are grouped by the subsystem or pathway that their identifiers have in BiGG, VMH, KEGG or MetaCyc, so a group may be only a fragment of its pathway.

1. ATP:L-arabinose 1-phosphotransferase, EC 2.7.1.46
   ATP + L-Arabinose <-> ADP + H+ + beta-L-Arabinose 1-phosphate  (cytosol)
   Genes: 1590_._339_._peg_._1599

2. CDP-3,6-dideoxy-D-glucose 2-epimerase, EC 5.1.3.10
   CDPparatose <-> CDPtyvelose  (cytosol)
   Genes: 1590_._339_._peg_._910

3. N-Acetyl-D-glucosamine-6-phosphate amidohydrolase, EC 3.5.1.25
   H2O + N-Acetyl-D-glucosamine 6-phosphate <-> Acetate + D-Glucosamine phosphate  (cytosol)
   Genes: 1590_._339_._peg_._945

4. D-glucosamine-6-phosphate aminohydrolase (ketol isomerizing), EC 3.5.99.6
   H2O + D-Glucosamine phosphate -> NH3 + D-fructose-6-phosphate  (cytosol)
   Genes: 1590_._339_._peg_._675

5. D-Glucosamine 1-phosphate 1,6-phosphomutase, EC 5.4.2.10
   D-Glucosamine1-phosphate <-> D-Glucosamine phosphate  (cytosol)
   Genes: 1590_._339_._peg_._2786

6. N-Acetyl-D-glucosamine 6-phosphate 2-epimerase, EC 5.1.3.9
   N-Acetyl-D-glucosamine 6-phosphate <-> N-Acetylmannosamine 6-phosphate  (cytosol)
   Genes: 1590_._339_._peg_._1576

7. ATP:N-acyl-D-mannosamine 6-phosphotransferase, EC 2.7.1.60
   ATP + N-Acetyl-D-mannosamine <-> ADP + H+ + N-Acetylmannosamine 6-phosphate  (cytosol)
   Genes: 1590_._339_._peg_._3352

8. UDP-N-acetylmuramate:NADP+ oxidoreductase, EC 1.1.1.158, 1.3.1.98
   NADP + UDP-MurNAc <-> NADPH + H+ + UDP-N-acetylglucosamine enolpyruvate  (cytosol)
   Genes: 1590_._339_._peg_._2780

9. Phosphoenolpyruvate:UDP-N-acetyl-D-glucosamine 1-carboxyvinyl-transferase, EC 2.5.1.7
   UDP-N-acetylglucosamine + Phosphoenolpyruvate <-> Phosphate + UDP-N-acetylglucosamine enolpyruvate  (cytosol)
   Genes: 1590_._339_._peg_._2349 or 1590_._339_._peg_._781

10. Acetyl-CoA:D-glucosamine-1-phosphate N-acetyltransferase, EC 2.3.1.157
   Acetyl-CoA + D-Glucosamine1-phosphate -> CoA + H+ + N-Acetyl-D-glucosamine1-phosphate  (cytosol)
   Genes: 1590_._339_._peg_._762 and 1590_._339_._peg_._762

11. UTP:N-acetyl-alpha-D-glucosamine-1-phosphate uridylyltransferase, EC 2.7.7.23
   UTP + N-Acetyl-D-glucosamine1-phosphate <-> PPi + UDP-N-acetylglucosamine  (cytosol)
   Genes: (1590_._339_._peg_._762 and 1590_._339_._peg_._762) or 1590_._339_._peg_._1704

12. UDP-N-acetyl-D-glucosamine 2-epimerase, EC 3.2.1.183, 5.1.3.14
   H2O + UDP-N-acetylglucosamine -> UDP + N-Acetyl-D-mannosamine  (cytosol)
   Genes: 1590_._339_._peg_._910

13. UDP-N-acetyl-D-glucosamine 4-epimerase, EC 5.1.3.2, 5.1.3.7
   UDP-N-acetylglucosamine <-> UDP-N-acetyl-D-galactosamine  (cytosol)
   Genes: 1590_._339_._peg_._1014 or 1590_._339_._peg_._1517 or 1590_._339_._peg_._2614

14. UDP-N-acetyl-D-glucosamine 2-epimerase, EC 5.1.3.14
   UDP-N-acetylglucosamine <-> UDP-N-acetyl-D-mannosamine  (cytosol)
   Genes: 1590_._339_._peg_._910

15. ATP:D-galacturonate 1-phosphotransferase, EC 2.7.1.44
   ATP + D-Galacturonate <-> ADP + H+ + D-Galacturonate 1-phosphate  (cytosol)
   Genes: 1590_._339_._peg_._214